# Nucleocytoplasmic transport - Saccharolobus islandicus Y.N.15.51
KEGG pathway sin03013
Organism: Saccharolobus islandicus Y.N.15.51 (Prokaryotes > Archaea > Thermoproteota > Saccharolobus)
Projected from a reference pathway through KEGG orthologs, so not all of it need apply to this organism.
Class: Genetic Information Processing > Translation

Genes:
YN1551_0925: translation elongation factor EF-1, subunit alpha [K03231]
YN1551_2826: protein synthesis factor GTP-binding [K03231]
YN1551_2783: NMD3 family protein [K07562]
